# Citrate cycle (TCA cycle) - Mycobacterium tuberculosis variant bovis BCG Tokyo 172
KEGG pathway mbt00020
Organism: Mycobacterium tuberculosis variant bovis BCG Tokyo 172 (Prokaryotes > Bacteria > Actinomycetota > Mycobacterium)
Genes are placed on KEGG's reference pathway by orthology. The organism may not use every step.
Class: Metabolism > Carbohydrate metabolism

The citrate cycle (TCA cycle, Krebs cycle) is an important aerobic pathway for the final steps of the oxidation of carbohydrates and fatty acids. The cycle starts with acetyl-CoA, the activated form of acetate, derived from glycolysis and pyruvate oxidation for carbohydrates and from beta oxidation of fatty acids. The two-carbon acetyl group in acetyl-CoA is transferred to the four-carbon compound of oxaloacetate to form the six-carbon compound of citrate. In a series of reactions two carbons in citrate are oxidized to CO2 and the reaction pathway supplies NADH for use in the oxidative phosphorylation and other metabolic processes. The pathway also supplies important precursor metabolites including 2-oxoglutarate. At the end of the cycle the remaining four-carbon part is transformed back to oxaloacetate. According to the genome sequence data, many organisms seem to lack genes for the full cycle, but contain genes for specific segments.

## Citrate cycle (TCA cycle, Krebs cycle) (module M00009, complete in this genome)
Step 1: Acetyl-CoA + Oxaloacetate <=> Citrate. Citrate + CoA <=> Acetyl-CoA + H2O + Oxaloacetate (R00351, EC 2.3.3.1, 2.3.3.5). Catalysed by citrate synthase: citA (JTY_0911), gltA (JTY_0918); 2-methylcitrate synthase: gltA1 (JTY_1165).
Step 2: Citrate <=> Isocitrate. Citrate <=> cis-Aconitate + H2O (R01325, EC 4.2.1.3). Catalysed by aconitate hydratase A / 2-methylisocitrate dehydratase: acn (JTY_1512). Then: Isocitrate <=> cis-Aconitate + H2O (R01900, EC 4.2.1.3). Catalysed by aconitate hydratase A / 2-methylisocitrate dehydratase: acn. Alternatively: Citrate <=> Isocitrate (R01324, EC 4.2.1.3). Catalysed by aconitate hydratase A / 2-methylisocitrate dehydratase: acn.
Step 3: Isocitrate => 2-Oxoglutarate. Isocitrate + NADP+ <=> Oxalosuccinate + NADPH + H+ (R01899, EC 1.1.1.42). Catalysed by isocitrate dehydrogenase: icd2 (JTY_0068), icd1 (JTY_3409). Then: Oxalosuccinate <=> 2-Oxoglutarate + CO2 (R00268, EC 1.1.1.42). Catalysed by isocitrate dehydrogenase: icd2, icd1. Alternatively: Isocitrate + NADP+ <=> 2-Oxoglutarate + CO2 + NADPH + H+ (R00267, EC 1.1.1.42). Catalysed by isocitrate dehydrogenase: icd2, icd1.
Step 4: 2-Oxoglutarate + Enzyme N6-(lipoyl)lysine => [Dihydrolipoyllysine-residue succinyltransferase] S-succinyldihydrolipoyllysine. 2-Oxoglutarate + Thiamin diphosphate <=> 3-Carboxy-1-hydroxypropyl-ThPP + CO2 (R00621, EC 1.2.4.2). Catalysed by multifunctional 2-oxoglutarate metabolism enzyme: kgd (JTY_1283). Then: 3-Carboxy-1-hydroxypropyl-ThPP + Enzyme N6-(lipoyl)lysine <=> [Dihydrolipoyllysine-residue succinyltransferase] S-succinyldihydrolipoyllysine + Thiamin diphosphate (R03316, EC 1.2.4.2). Catalysed by multifunctional 2-oxoglutarate metabolism enzyme: kgd. Alternatively: 2-Oxoglutarate + Enzyme N6-(lipoyl)lysine <=> [Dihydrolipoyllysine-residue succinyltransferase] S-succinyldihydrolipoyllysine + CO2 (R01700, EC 1.2.4.2). Catalysed by multifunctional 2-oxoglutarate metabolism enzyme: kgd.
Step 5: [Dihydrolipoyllysine-residue succinyltransferase] S-succinyldihydrolipoyllysine <=> Succinyl-CoA + Enzyme N6-(dihydrolipoyl)lysine. Succinyl-CoA + Enzyme N6-(dihydrolipoyl)lysine <=> CoA + [Dihydrolipoyllysine-residue succinyltransferase] S-succinyldihydrolipoyllysine (R02570, EC 2.3.1.61). Catalysed by multifunctional 2-oxoglutarate metabolism enzyme: kgd.
Step 6: Enzyme N6-(dihydrolipoyl)lysine <=> Enzyme N6-(lipoyl)lysine. Enzyme N6-(dihydrolipoyl)lysine + NAD+ <=> Enzyme N6-(lipoyl)lysine + NADH + H+ (R07618, EC 1.8.1.4). Catalysed by dihydrolipoyl dehydrogenase: lpd (JTY_0472).
- Alternative to steps 4-5: 2-Oxoglutarate <=> Succinyl-CoA. 2 Reduced ferredoxin + Succinyl-CoA + CO2 + 2 H+ <=> 2 Oxidized ferredoxin + 2-Oxoglutarate + CoA (R01197, EC 1.2.7.11, 1.2.7.3). Catalysed by 2-oxoglutarate/2-oxoacid ferredoxin oxidoreductase subunit alpha: JTY_2469; 2-oxoglutarate/2-oxoacid ferredoxin oxidoreductase subunit beta: JTY_2468.
Step 7: Succinyl-CoA <=> Succinate. ATP + Succinate + CoA <=> ADP + Orthophosphate + Succinyl-CoA (R00405, EC 6.2.1.5). Catalysed by succinyl-CoA synthetase alpha subunit: sucD (JTY_0976); succinyl-CoA synthetase beta subunit: sucC (JTY_0975).
Step 8: Succinate <=> Fumarate. Quinone + Succinate <=> Hydroquinone + Fumarate (R02164, EC 1.3.5.1). Catalysed by succinate dehydrogenase flavoprotein subunit: sdhA (JTY_0255), sdhA (JTY_3384); succinate dehydrogenase iron-sulfur subunit: JTY_0254, sdhB (JTY_3385); succinate dehydrogenase cytochrome b subunit: sdhC_1 (JTY_3342), sdhC_2 (JTY_3362), sdhC_3 (JTY_3382); succinate dehydrogenase membrane anchor subunit: sdhD_1 (JTY_3343), sdhD_2 (JTY_3363), sdhD_3 (JTY_3383); succinate dehydrogenase flavoprotein subunit: frdA (JTY_1578); succinate dehydrogenase iron-sulfur subunit: frdB (JTY_1579); succinate dehydrogenase subunit C: frdC (JTY_1580); succinate dehydrogenase subunit D: frdD (JTY_1581).
Step 9: Fumarate <=> (S)-Malate. (S)-Malate <=> Fumarate + H2O (R01082, EC 4.2.1.2). Catalysed by fumarate hydratase, class II: fumC (JTY_1131).
Step 10: (S)-Malate => Oxaloacetate. (S)-Malate + NAD+ <=> Oxaloacetate + NADH + H+ (R00342, EC 1.1.1.37). Catalysed by malate dehydrogenase: mdh (JTY_1275). Alternatively: (S)-Malate + Quinone <=> Oxaloacetate + Hydroquinone (R00361, EC 1.1.5.4). Catalysed by malate dehydrogenase (quinone): mqo (JTY_2867).

## Pyruvate oxidation, pyruvate => acetyl-CoA (module M00307, complete in this genome)
Step 1: Pyruvate + Thiamin diphosphate => 2-(alpha-Hydroxyethyl)thiamine diphosphate. Pyruvate + Thiamin diphosphate <=> 2-(alpha-Hydroxyethyl)thiamine diphosphate + CO2 (R00014, EC 1.2.4.1). Catalysed by pyruvate dehydrogenase E1 component: aceE (JTY_2252).
Step 2: 2-(alpha-Hydroxyethyl)thiamine diphosphate + Enzyme N6-(lipoyl)lysine <=> [Dihydrolipoyllysine-residue acetyltransferase] S-acetyldihydrolipoyllysine + Thiamin diphosphate (R03270, EC 1.2.4.1). Catalysed by pyruvate dehydrogenase E1 component: aceE.
Step 3: [Dihydrolipoyllysine-residue acetyltransferase] S-acetyldihydrolipoyllysine <=> Acetyl-CoA + Enzyme N6-(dihydrolipoyl)lysine. Acetyl-CoA + Enzyme N6-(dihydrolipoyl)lysine <=> CoA + [Dihydrolipoyllysine-residue acetyltransferase] S-acetyldihydrolipoyllysine (R02569, EC 2.3.1.12). Catalysed by pyruvate dehydrogenase E2 component (dihydrolipoyllysine-residue acetyltransferase): dlaT (JTY_2225).
- Alternative to steps 1-3: Pyruvate => Acetyl-CoA. Pyruvate + CoA + NAD+ <=> Acetyl-CoA + CO2 + NADH + H+ (R00209, EC 1.2.1.104). Catalysed by pyruvate dehydrogenase E1 component: aceE; dihydrolipoyl dehydrogenase: lpd; pyruvate dehydrogenase E2 component (dihydrolipoyllysine-residue acetyltransferase): dlaT. Alternatively: 2 Reduced ferredoxin + Acetyl-CoA + CO2 + 2 H+ <=> 2 Oxidized ferredoxin + Pyruvate + CoA (R01196, EC 1.2.7.11). Catalysed by 2-oxoglutarate/2-oxoacid ferredoxin oxidoreductase subunit alpha: JTY_2469; 2-oxoglutarate/2-oxoacid ferredoxin oxidoreductase subunit beta: JTY_2468.
Step 4: Enzyme N6-(dihydrolipoyl)lysine <=> Enzyme N6-(lipoyl)lysine. Reaction R07618 (lpd), as in step 6 of module M00009.

## Further reactions
- Oxaloacetate => Phosphoenolpyruvate. GTP + Oxaloacetate <=> GDP + Phosphoenolpyruvate + CO2 (R00431, EC 4.1.1.32). Catalysed by phosphoenolpyruvate carboxykinase (GTP): pckA (JTY_0217).
- Oxaloacetate => Phosphoenolpyruvate. ITP + Oxaloacetate <=> IDP + Phosphoenolpyruvate + CO2 (R00726, EC 4.1.1.32). Catalysed by phosphoenolpyruvate carboxykinase (GTP): pckA.
- Pyruvate => Oxaloacetate. ATP + Pyruvate + HCO3- <=> ADP + Orthophosphate + Oxaloacetate (R00344, EC 6.4.1.1). Catalysed by pyruvate carboxylase: pca (JTY_2983).

## Compounds on the reference map, across all species
Pyruvate; Acetyl-CoA; 2-Oxoglutarate; Oxaloacetate; Succinate; Thiamin diphosphate; Phosphoenolpyruvate; Succinyl-CoA; Fumarate; (S)-Malate; Citrate; Isocitrate; cis-Aconitate; 2-(alpha-Hydroxyethyl)thiamine diphosphate; Oxalosuccinate; 3-Carboxy-1-hydroxypropyl-ThPP; Enzyme N6-(lipoyl)lysine; Enzyme N6-(dihydrolipoyl)lysine; [Dihydrolipoyllysine-residue succinyltransferase] S-succinyldihydrolipoyllysine; [Dihydrolipoyllysine-residue acetyltransferase] S-acetyldihydrolipoyllysine

## Modules complete in this genome
- Citrate cycle, first carbon oxidation, oxaloacetate => 2-oxoglutarate (M00010)
- Citrate cycle, second carbon oxidation, 2-oxoglutarate => oxaloacetate (M00011)
- Gluconeogenesis, oxaloacetate => fructose-6P (M00003)
- Citrate cycle (TCA cycle, Krebs cycle) (M00009)
- Pyruvate oxidation, pyruvate => acetyl-CoA (M00307)
- Methylcitrate cycle (M00982)

## Related pathways
- Glycolysis / Gluconeogenesis; Ascorbate and aldarate metabolism; Fatty acid biosynthesis; Fatty acid degradation; Oxidative phosphorylation; Arginine biosynthesis; Alanine, aspartate and glutamate metabolism; Valine, leucine and isoleucine degradation; Tyrosine metabolism; D-Amino acid metabolism; Glyoxylate and dicarboxylate metabolism
